Cardiolipin Biosynthesis CL(14:0/18:0/18:2(9Z,12Z)/14:0) (SMP0200614)

Organism: Homo sapiens
Category: Metabolic

Description
Cardiolipin (CL) is an important component of the inner mitochondrial membrane where it constitutes about 20% of the total lipid composition. It is essential for the optimal function of numerous enzymes that are involved in mitochondrial energy metabolism (Wikipedia). Cardiolipin biosynthesis occurs mainly in the mitochondria, but there also exists an alternative synthesis route for CDP-diacylglycerol that takes place in the endoplasmic reticulum. This second route may supplement this pathway. All membrane-localized enzymes are coloured dark green in the image. First, dihydroxyacetone phosphate (or glycerone phosphate) from glycolysis is used by the cytosolic enzyme glycerol-3-phosphate dehydrogenase [NAD(+)] to synthesize sn-glycerol 3-phosphate. Second, the mitochondrial outer membrane enzyme glycerol-3-phosphate acyltransferase esterifies an acyl-group to the sn-1 position of sn-glycerol 3-phosphate to form 1-acyl-sn-glycerol 3-phosphate (lysophosphatidic acid or LPA). Third, the enzyme 1-acyl-sn-glycerol-3-phosphate acyltransferase converts LPA into phosphatidic acid (PA or 1,2-diacyl-sn-glycerol 3-phosphate) by esterifying an acyl-group to the sn-2 position of the glycerol backbone. PA is then transferred to the inner mitochondrial membrane to continue cardiolipin synthesis. Fourth, magnesium-dependent phosphatidate cytidylyltransferase catalyzes the conversion of PA into CDP-diacylglycerol. Fifth, CDP-diacylglycerol--glycerol-3-phosphate 3-phosphatidyltransferase synthesizes phosphatidylglycerophosphate (PGP). Sixth, phosphatidylglycerophosphatase and protein-tyrosine phosphatase dephosphorylates PGP to form phosphatidylglycerol (PG). Last, cardiolipin synthase catalyzes the synthesis of cardiolipin by transferring a phosphatidyl group from a second CDP-diacylglycerol to PG. It requires a divalent metal cation cofactor.

Reactions among these elements
1. Dihydroxyacetone phosphate + NADH => Glycerol 3-phosphate + NAD; enzyme: Glycerol-3-phosphate dehydrogenase [NAD(+)], cytoplasmic (GPD1)
2. CDP-DG(14:0/18:0) + Glycerol 3-phosphate => PGP(14:0/18:0) + Cytidine monophosphate; enzyme: CDP-diacylglycerol--glycerol-3-phosphate 3-phosphatidyltransferase, mitochondrial
3. Tetradecanoyl-CoA  + Glycerol 3-phosphate => Coenzyme A + LysoPA(14:0/0:0); enzyme: Glycerol-3-phosphate acyltransferase (GPAM), glycerol-3-phosphate acyltransferase
4. LysoPA(14:0/0:0) + Stearoyl-CoA => Coenzyme A + PA(14:0/18:0); enzyme: 1-Acyl-sn-glycerol-3-phosphate acyltransferase epsilon

Proteins
Glycerol-3-phosphate dehydrogenase [NAD(+)], cytoplasmic (GPD1, P21695); 1-Acyl-sn-glycerol-3-phosphate acyltransferase epsilon (AGPAT5, Q9NUQ2); Phosphatidate cytidylyltransferase 2 (CDS2, O95674); CDP-diacylglycerol--glycerol-3-phosphate 3-phosphatidyltransferase, mitochondrial (PGS1, Q32NB8); Phosphatidylglycerophosphatase and protein-tyrosine phosphatase 1 (PTPMT1, Q8WUK0); Cardiolipin synthase (CRLS1, Q9UJA2); Glycerol-3-phosphate acyltransferase

Genes in the diagram
GPAM

Metabolites
CDP-DG(14:0/18:0); Coenzyme A; Cytidine monophosphate; Cytidine triphosphate; Dihydroxyacetone phosphate; Glycerol 3-phosphate; Hydrogen Ion; LysoPA(14:0/0:0); NAD; NADH; PA(14:0/18:0); PG(16:0/16:0); PGP(14:0/18:0); Phosphate; Pyrophosphate; Stearoyl-CoA; Tetradecanoyl-CoA ; Water

References
PMID 16678169, PMID 21173190, PMID 22409430, PMID 16460752, PMID 24549054, PMID 7772607, PMID 14702039, PMID 17974005